AGORA2 Bacillus cereus F: Sphingolipid metabolism
Organism: Bacillus cereus F
3 reactions and 6 genes.

- beta-D-Galactosyl-1,4-beta-D-glucosylceramide + Water <=> D-Galactose + D-glucosyl-N-acylsphingosine in the cytosol. beta-D-Galactosyl-1,4-beta-D-glucosylceramide galactohydrolase, encoded by MW1_RS01425 or MW1_RS01455.
- beta-D-Galactosyl-1,4-beta-D-glucosylceramide + Water <=> beta D-Galactose + D-glucosyl-N-acylsphingosine in the cytosol. beta-D-Galactosyl-1,4-beta-D-glucosylceramide galactohydrolase, encoded by MW1_RS01425 or MW1_RS01455.
- Water + sphingomyelin betaine => choline phosphate(1-) + N-acylsphingosine + proton in the cytosol. Sphingomyelin Phosphodiesterase (EC 3.1.4.12), encoded by MW1_RS20420 or WP_016718261.1 or MW1_RS17875 or WP_016718439.1.